Lactobacillus amylovorus CAG:719 (Tjmoutinho/Lactobacillus): Cysteine and methionine metabolism
Organism: Lactobacillus amylovorus CAG:719
7 reactions and 8 genes.
The model file names no subsystems; reactions are grouped by the subsystem or pathway that their identifiers have in BiGG, VMH, KEGG or MetaCyc, so a group may be only a fragment of its pathway.

1. Methylthioadenosine methylthioribohydrolase, EC 3.2.2.16, 3.2.2.9
   H2O + 5-Methylthioadenosine <-> Adenine + 5-Methylthio-D-ribose  (cytosol)
   Genes: 1263084_._3_._peg_._1641 and 1263084_._3_._peg_._1641

2. S-Adenosyl-L-homocysteine homocysteinylribohydrolase, EC 3.2.2.9
   H2O + S-Adenosyl-homocysteine <-> Adenine + S-Ribosylhomocysteine  (cytosol)
   Genes: 1263084_._3_._peg_._1641 and 1263084_._3_._peg_._1641

3. O3-acetyl-L-serine:hydrogen-sulfide 2-amino-2-carboxyethyltransferase, EC 2.5.1.47, 2.5.1.65
   H2S + O-Acetyl-L-serine -> Acetate + L-Cysteine  (cytosol)
   Genes: 1263084_._3_._peg_._627

4. 3-Mercaptolactate:NAD+ oxidoreductase, EC 1.1.1.27
   NAD + 3-Mercaptolactate <-> NADH + H+ + Mercaptopyruvate  (cytosol)
   Genes: 1263084_._3_._peg_._1796 or 1263084_._3_._peg_._414 or 1263084_._3_._peg_._495

5. Succinyl-CoA:L-homoserine O-succinyltransferase, EC 2.3.1.46
   Succinyl-CoA + L-Homoserine -> CoA + O-Succinyl-L-homoserine  (cytosol)
   Genes: 1263084_._3_._peg_._628

6. S-Adenosyl-L-methionine:L-homocysteine S-methyltransferase, EC 2.1.1.10
   S-Adenosyl-L-methionine + Homocysteine -> S-Adenosyl-homocysteine + L-Methionine + H+  (cytosol)
   Genes: 1263084_._3_._peg_._286

7. ATP:L-methionine S-adenosyltransferase, EC 2.5.1.6
   H2O + ATP + L-Methionine -> Phosphate + PPi + S-Adenosyl-L-methionine + H+  (cytosol)
   Genes: 1263084_._3_._peg_._1309